Cecum.out.p_ctg.gfa.seq.fa.len.linear.fa.bin.762 (ParkinsonLab/ChickenGIT_modeling): thiazole component of thiamine diphosphate biosynthesis I
Organism: an organism or community that the file does not name
3 reactions and 2 genes.

1. 1-Deoxy-D-xylulose-5-phosphate pyruvate-lyase (carboxylating), EC 2.2.1.7, 4.1.3.37
   H+ + Pyruvate + Glyceraldehyde3-phosphate => CO2 + 1-deoxy-D-xylulose5-phosphate  (cytosol)
   Genes: sequence_2_652162_653979

2. RXN-9787, EC 2.8.1.7
   L-Cysteine + a [ThiI sulfur-carrier protein]-L-cysteine => L-Alanine + a ThiI persulfide  (cytosol)
   Genes: sequence_2_520720_521844

3. RXN-9788, EC 2.8.1.7
   2 Reducedferredoxin + a ThiI persulfide + Adenylated-ThiS-Proteins => AMP + 2 Oxidizedferredoxin + a [ThiI sulfur-carrier protein]-L-cysteine + C-terminal Gly-NH-CH(2)-C(O)SH residue  (cytosol)
   Genes: sequence_2_520720_521844